One subsystem of 483.11 (emmamglass/ProbioticsAndWomensHealth), a genome-scale metabolic model of Neisseria cinerea: 43 reactions and 40 genes.
The model file names no subsystems; reactions are grouped by the subsystem or pathway that their identifiers have in BiGG, VMH, KEGG or MetaCyc, so a group may be only a fragment of its pathway.
The model names genes by KEGG entries, such as ncz:NCTC10294_00969. These are probably homologs, not this organism's own genes.

1. 5'-Nucleotidase (Dcmp), EC 3.1.3.-, 3.1.3.5
   dCMP + H2O → Deoxycytidine + Phosphate  (cytosol)
   Genes: ncz:NCTC10294_00969 or pib:BBD41_29180 or vpn:A21D_00711 or bana:BARAN1_0251 or ncz:NCTC10294_01471

2. Cytidine-5'-Monophosphate Phosphohydrolase, EC 3.1.3.5, 3.1.3.91
   CMP + H2O → Cytidine + Phosphate  (cytosol)
   Genes: ncz:NCTC10294_00969 or pib:BBD41_29180 or vpn:A21D_00711 or bana:BARAN1_0251 or ncz:NCTC10294_01471

3. CARBPSYN-RXN, EC 6.3.5.5
   H2O + 2 ATP + L-Glutamine + H2CO3 → Carbamoylphosphate + 2 ADP + Phosphate + L-Glutamate + 2 H+  (cytosol)
   Genes: haxi:HAALTHF_04080n or ncz:NCTC10294_01317 or ncz:NCTC10294_01314

4. ASPCARBTRANS-RXN, EC 2.1.3.2
   L-Aspartate + Carbamoylphosphate → Phosphate + H+ + N-Carbamoyl-L-aspartate  (cytosol)
   Genes: ncz:NCTC10294_01627 or ncz:NCTC10294_01628

5. Dihydroorotase, EC 3.5.2.3
   N-Carbamoyl-L-aspartate + H+ ⇌ S-Dihydroorotate + H2O  (cytosol)
   Genes: ncz:NCTC10294_00316

6. (S)-dihydroorotate:quinone oxidoreductase, EC 1.3.5.2
   Chinone + S-Dihydroorotate ⇌ Quinol + Orotate  (cytosol)
   Genes: ncz:NCTC10294_01733

7. OPRT, EC 2.4.2.10
   Orotidylic acid + PPi + H+ ⇌ Orotate + PRPP  (cytosol)
   Genes: nmp:NMBB_2138

8. UMP diphosphorylase, EC 2.4.2.9
   Uracil + PRPP → PPi + H+ + UMP  (cytosol)
   Genes: ncz:NCTC10294_00420

9. Rxnqt-4150, EC 3.1.3.5
   UMP + H2O → Uridine + Phosphate  (cytosol)
   Genes: ncz:NCTC10294_00969 or pib:BBD41_29180 or vpn:A21D_00711 or bana:BARAN1_0251 or ncz:NCTC10294_01471

10. Ump Kinase, EC 2.7.4.14, 2.7.4.22, 2.7.4.4
   ATP + H+ + UMP ⇌ ADP + UDP  (cytosol)
   Genes: ncz:NCTC10294_01427 or ncz:NCTC10294_00813

11. ATP:UDP phosphotransferase, EC 2.7.4.6
   ATP + UDP ⇌ ADP + UTP  (cytosol)
   Genes: ncz:NCTC10294_00820

12. CTP synthase, EC 6.3.4.2
   UTP + H2O + ATP + L-Glutamine → CTP + ADP + Phosphate + L-Glutamate + 2 H+  (cytosol)
   Genes: ncz:NCTC10294_01019 or hhm:BN341_18130

13. CTP aminohydrolase, EC 3.5.4.13
   H2O + CTP + H+ ⇌ NH3 + UTP  (cytosol)
   Genes: ncz:NCTC10294_00937

14. Utp:Ammonia Ligase (Adp-Forming), EC 6.3.4.2
   ATP + NH3 + UTP → ADP + Phosphate + CTP + 2 H+  (cytosol)
   Genes: ncz:NCTC10294_01019 or hhm:BN341_18130

15. ATP:CDP phosphotransferase, EC 2.7.4.6
   ATP + CDP ⇌ ADP + CTP  (cytosol)
   Genes: ncz:NCTC10294_00820

16. Atp:2'-Deoxy-5-Hydroxymethylcytidine-5'-Diphosphate Phosphotransferase, EC 2.7.4.6
   2'-Deoxy-5-hydroxymethylcytidine-5'-diphosphate + ATP ⇌ 2'-Deoxy-5-hydroxymethylcytidine-5'-triphosphate + ADP  (cytosol)
   Genes: ncz:NCTC10294_00820

17. 5-Methylcytosine aminohydrolase, EC 3.5.4.1
   5-Methylcytosine + H2O + H+ ⇌ Thymine + NH3  (cytosol)
   Genes: nma:NMA1129

18. 5,6-Dihydrothymine:NAD+ oxidoreductase, EC 1.3.1.1
   Dihydrothymine + NAD ⇌ NADH + H+ + Thymine  (cytosol)
   Genes: cpor:BED41_04860 or aar:Acear_0460

19. 5,6-Dihydrouracil:NAD+ oxidoreductase, EC 1.3.1.1
   Hydrouracil + NAD ⇌ NADH + H+ + Uracil  (cytosol)
   Genes: cpor:BED41_04860 or aar:Acear_0460

20. 3-Hydroxypropionate:Nadp+ Oxidoreductase, EC 1.1.1.-, 1.1.1.298
   Hydracrylic acid + NADP ⇌ 3-Oxopropanoate + NADPH + H+  (cytosol)
   Genes: ncz:NCTC10294_00890

21. P1,P4-Bis(5'-Uridyl)-Tetraphosphate Uridylohydrolase, EC 3.6.1.17
   UppppU + H2O → UTP + H+ + UMP  (cytosol)
   Genes: ttn:TTX_1445

22. Cytidylate Kinase, EC 2.7.4.14, 2.7.4.25
   ATP + CMP + H+ ⇌ ADP + CDP  (cytosol)
   Genes: ncz:NCTC10294_00813

23. 2'-Deoxycytidine diphosphate:oxidized-thioredoxin 2'-oxidoreductase, EC 1.17.4.1
   CDP + trdrd ⇌ dCDP + H2O + trdox  (cytosol)
   Genes: ncz:NCTC10294_00805 or ncz:NCTC10294_00804

24. Dcdp Phosphotransferase, EC 2.7.4.6
   ATP + dCDP ⇌ ADP + dCTP  (cytosol)
   Genes: ncz:NCTC10294_00820

25. Dctp Deaminase, EC 3.5.4.13
   dCTP + H2O + H+ ⇌ dUTP + NH3  (cytosol)
   Genes: ncz:NCTC10294_00937

26. Dudp Phosphotransferase, EC 2.7.4.6
   ATP + dUDP ⇌ ADP + dUTP  (cytosol)
   Genes: ncz:NCTC10294_00820

27. Dutp Pyrophosphatase, EC 3.6.1.19, 3.6.1.23
   H2O + dUTP → PPi + 2 H+ + dUMP  (cytosol)
   Genes: ncz:NCTC10294_00898 or gct:GC56T3_0826 or ncz:NCTC10294_00286

28. 5'-Nucleotidase (Dump), EC 3.1.3.5
   dUMP + H2O → Deoxyuridine + Phosphate  (cytosol)
   Genes: ncz:NCTC10294_00969 or pib:BBD41_29180 or vpn:A21D_00711 or bana:BARAN1_0251 or ncz:NCTC10294_01471

29. 5,10-Methylenetetrahydrofolate:dUMP C-methyltransferase, EC 2.1.1.45
   5-10-Methylenetetrahydrofolate + dUMP → dTMP + Dihydrofolate  (cytosol)
   Genes: ncz:NCTC10294_01182

30. 5'-nucleotidase (dTMP), EC 3.1.3.35, 3.1.3.5
   dTMP + H2O → Thymidine + Phosphate  (cytosol)
   Genes: ncz:NCTC10294_00969 or pib:BBD41_29180 or vpn:A21D_00711 or bana:BARAN1_0251 or ncz:NCTC10294_01471

31. Thymidylate Kinase, EC 2.7.4.12, 2.7.4.13, 2.7.4.9
   ATP + H+ + dTMP ⇌ ADP + dTDP  (cytosol)
   Genes: ncz:NCTC10294_00301

32. Dtdp Phosphotransferase, EC 2.7.4.6
   dTDP + ATP ⇌ ADP + TTP  (cytosol)
   Genes: ncz:NCTC10294_00820

33. ATP:dUMP phosphotransferase, EC 2.7.4.4, 2.7.4.9
   ATP + H+ + dUMP ⇌ ADP + dUDP  (cytosol)
   Genes: ncz:NCTC10294_00301

34. 2'-Deoxyuridine 5'-diphosphate:oxidized-thioredoxin, EC 1.17.4.1
   UDP + trdrd ⇌ dUDP + trdox + H2O  (cytosol)
   Genes: ncz:NCTC10294_00805 or ncz:NCTC10294_00804

35. Thioredoxin Reductase (Nadph), EC 1.6.4.5, 1.8.1.9
   NADPH + H+ + trdox ⇌ NADP + trdrd  (cytosol)
   Genes: mauu:NCTC10437_03774 or git:C6V83_10585 or ncz:NCTC10294_00627 or ipo:Ilyop_2474 or sali:L593_11230 or hdl:HALDL1_09755

36. Cytidylate Kinase, EC 2.7.4.14, 2.7.4.25
   ATP + H+ + dCMP ⇌ ADP + dCDP  (cytosol)
   Genes: ncz:NCTC10294_00813

37. Cytidine-5'-Monophosphate Phosphoribohydrolase, EC 3.2.2.10
   H2O + CMP ⇌ Cytosine + alpha-D-Ribose 5-phosphate  (cytosol)
   Genes: pdag:4362423_00878

38. Cytosine aminohydrolase, EC 3.5.4.1
   Cytosine + H2O + H+ → Uracil + NH3  (cytosol)
   Genes: nma:NMA1129

39. ODCase, EC 4.1.1.23
   H+ + Orotidylic acid → CO2 + UMP  (cytosol)
   Genes: ncz:NCTC10294_00461

40. 2',3'-Cyclic UMP 3'-nucleotidohydrolase, EC 3.1.4.16
   2',3'-Cyclic UMP + H2O ⇌ 3'-UMP + H+  (cytosol)
   Genes: vpn:A21D_00711

41. 3'-nucleotidase (3'-UMP), EC 3.1.3.6
   H2O + 3'-UMP → Phosphate + Uridine  (cytosol)
   Genes: vpn:A21D_00711

42. 2',3'-Cyclic CMP 3'-nucleotidohydrolase, EC 3.1.4.16
   2',3'-Cyclic CMP + H2O ⇌ 3'-CMP + H+  (cytosol)
   Genes: vpn:A21D_00711

43. 3'-nucleotidase (3'-cMP), EC 3.1.3.6
   H2O + 3'-CMP → Phosphate + Cytidine  (cytosol)
   Genes: vpn:A21D_00711

Genes: ncz:NCTC10294_00805, ncz:NCTC10294_00804, ncz:NCTC10294_00969, pib:BBD41_29180, vpn:A21D_00711, bana:BARAN1_0251, ncz:NCTC10294_01471, haxi:HAALTHF_04080n, ncz:NCTC10294_01317, ncz:NCTC10294_01314, mauu:NCTC10437_03774, git:C6V83_10585, ncz:NCTC10294_00627, ipo:Ilyop_2474, sali:L593_11230, hdl:HALDL1_09755, ncz:NCTC10294_01182, ncz:NCTC10294_01019, hhm:BN341_18130, ncz:NCTC10294_01427, ncz:NCTC10294_00813, ncz:NCTC10294_00937, ncz:NCTC10294_00820, nma:NMA1129, ncz:NCTC10294_00898, gct:GC56T3_0826, ncz:NCTC10294_00286, ncz:NCTC10294_00301, ncz:NCTC10294_00316, cpor:BED41_04860, aar:Acear_0460, ncz:NCTC10294_01627, ncz:NCTC10294_01628, nmp:NMBB_2138, ncz:NCTC10294_00890, ncz:NCTC10294_00420, ttn:TTX_1445, pdag:4362423_00878, ncz:NCTC10294_01733, ncz:NCTC10294_00461

Subsystem: Pyrimidine metabolism